1310.8 (emmamglass/PATHGENN): Glycine, serine and threonine metabolism
Organism: Streptococcus sobrinus
18 reactions and 19 genes.
The model file names no subsystems; reactions are grouped by the subsystem or pathway that their identifiers have in BiGG, VMH, KEGG or MetaCyc, so a group may be only a fragment of its pathway.
Gene identifiers with a prefix, such as palg:HFP57_02005, appear to be sequence matches in KEGG and can belong to other species.

1. R09800, EC 3.5.4.44
   Ectoine + H2O <=> (2S)-2-acetamido-4-aminobutanoate  (cytosol)
   Genes: palg:HFP57_02005 or vil:CFK37_11340

2. Phosphoglycerate Dehydrogenase, EC 1.1.1.95
   3-Phosphoglycerate + NAD <=> 3-Phosphonooxypyruvate + NADH + H+  (cytosol)
   Genes: ssob:DK181_02545

3. 3Php Transaminase, EC 2.6.1.52
   2-Oxoglutarate + phosphoserine <=> L-Glutamate + 3-Phosphonooxypyruvate  (cytosol)
   Genes: ssob:DK181_02535

4. L-O-Phosphoserine phosphohydrolase, EC 3.1.3.3
   phosphoserine + H2O => Phosphate + L-Serine  (cytosol)
   Genes: ssob:DK181_04445 or ave:Arcve_1074

5. 5,10-Methylenetetrahydrofolate:glycine hydroxymethyltransferase, EC 2.1.2.1
   L-Serine + Tetrahydrofolate <=> Glycine + 5-10-Methylenetetrahydrofolate + H2O  (cytosol)
   Genes: ssob:DK181_05235

6. Rxn0-5234.M.Chlamyexp.L-Allo-Threonine, EC 4.1.2.48, 4.1.2.49, 4.1.2.5
   L-Allothreonine <=> Glycine + Acetaldehyde  (cytosol)
   Genes: ssob:DK181_01625

7. Threonine Aldolase, EC 4.1.2.5
   L-Threonine <=> Glycine + Acetaldehyde  (cytosol)
   Genes: ssob:DK181_01625

8. Tryptophan Synthase, EC 4.2.1.20
   L-Serine + Indoleglycerol phosphate <=> H2O + L-Tryptophan + Glyceraldehyde3-phosphate  (cytosol)
   Genes: ssob:DK181_03110 or ssob:DK181_03115

9. L-Serine Ammonia-Lyase, EC 4.2.1.13, 4.3.1.17, 4.3.1.19
   L-Serine => NH3 + Pyruvate  (cytosol)
   Genes: ssob:DK181_01155

10. L-Serine Hydro-Lyase (Adding Homocysteine; L-Cystathionine-Forming), EC 4.2.1.22
   L-Serine + Homocysteine => H2O + (2R)-2-azaniumyl-4-{[(2R)-2-azaniumyl-2-carboxylatoethyl]sulfanyl}butanoate  (cytosol)

11. dihydrolipoylprotein:NAD+ oxidoreductase, EC 1.8.1.4
   Dihydrolipolprotein + NAD <=> Lipoylprotein + NADH + H+  (cytosol)
   Genes: ssob:DK181_07155

12. Homoserine Dehydrogenase, EC 1.1.1.3
   L-Homoserine + NAD <=> NADH + H+ + L-Aspartate4-semialdehyde  (cytosol)
   Genes: ssob:DK181_05430

13. Aspartate-Semialdehyde Dehydrogenase, EC 1.2.1.11
   4-Phospho-L-aspartate + NADPH + H+ <=> L-Aspartate4-semialdehyde + NADP + Phosphate  (cytosol)
   Genes: kci:CKCE_0405 or ssob:DK181_06165

14. Homoserine Dehydrogenase, EC 1.1.1.3
   NADP + L-Homoserine <=> NADPH + H+ + L-Aspartate4-semialdehyde  (cytosol)
   Genes: ssob:DK181_05430

15. Aspartate Kinase, EC 2.7.2.4
   ATP + L-Aspartate <=> ADP + 4-Phospho-L-aspartate  (cytosol)
   Genes: ssob:DK181_09340

16. ATP:L-homoserine O-phosphotransferase, EC 2.7.1.39
   ATP + L-Homoserine => ADP + H+ + O-Phospho-L-homoserine  (cytosol)
   Genes: hsw:Hsw_PA0101 or ssob:DK181_05425

17. O-Phospho-L-homoserine phospho-lyase (adding water), EC 4.2.3.1, 4.2.99.2
   O-Phospho-L-homoserine + H2O => Phosphate + L-Threonine  (cytosol)
   Genes: ssob:DK181_00545

18. L-serine dehydratase, EC 4.3.1.19
   L-Threonine => NH3 + 2-Oxobutyrate  (cytosol)
   Genes: ssob:DK181_01155